SRR9274652.asm1 (Gibbons-Lab/2021_microbiome_course_data): Pyrimidine metabolism
Organism: an organism or community that the file does not name
4 reactions and 3 genes.
The model file names no subsystems; reactions are grouped by the subsystem or pathway that their identifiers have in BiGG, VMH, KEGG or MetaCyc, so a group may be only a fragment of its pathway.

reaction | equation | compartment | EC | gene rule | PMID
DCTPD2: DCTP deaminase | CTP + H2O + H+ => Ammonium + UTP | cytosol | 3.5.4.13 | k141_11_27 | -
RNTR4_2 | Reduced FMN + UTP => DUTP + FMN C17H19N4O9P + H2O | cytosol | - | k141_24_20 | -
PYK5: Pyruvate kinase(5) | H+ + IDP + Phosphoenolpyruvate => ITP + Pyruvate | cytosol | 2.7.1.40 | k141_29_25 | -
RNTR3_2 | CTP + Reduced FMN => DCTP + FMN C17H19N4O9P + H2O | cytosol | - | k141_24_20 | -

Genes: k141_11_27, k141_29_25, k141_24_20